A KEGG organism pathway
Organism: Lactobacillus acidophilus FSI4 (Prokaryotes > Bacteria > Bacilli > Lactobacillus)
Projected from a reference pathway through KEGG orthologs, so not all of it need apply to this organism.

[Reaction sequence 1]
1. Acetyl-CoA <=> Acetyl phosphate. Acetyl-CoA + Orthophosphate <=> CoA + Acetyl phosphate (R00230, EC 2.3.1.8). Catalysed by phosphate acetyltransferase: eutD (SD55_0727).
2. Acetyl phosphate <=> Acetate. ATP + Acetate <=> ADP + Acetyl phosphate (R00315, EC 2.7.2.1). Catalysed by acetate kinase: ackA1 (SD55_0490), ackB1 (SD55_0759), ackB2 (SD55_1468), ackA2 (SD55_1865).

[Further reactions]
- Phosphoenolpyruvate => Oxaloacetate. Orthophosphate + Oxaloacetate <=> H2O + Phosphoenolpyruvate + CO2 (R00345, EC 4.1.1.31). Catalysed by phosphoenolpyruvate carboxylase: SD55_1101.
- Phosphoenolpyruvate => Pyruvate. ATP + Pyruvate <=> ADP + Phosphoenolpyruvate (R00200, EC 2.7.1.40). Catalysed by pyruvate kinase: kpyK (SD55_0973).
- Pyruvate => Acetyl phosphate. Pyruvate + Orthophosphate + Oxygen <=> Acetyl phosphate + Hydrogen peroxide + CO2 (R00207, EC 1.2.3.3). Catalysed by pyruvate oxidase: poxB (SD55_1962).
- Acetyl phosphate => Acetate. Acetyl phosphate + H2O <=> Acetate + Orthophosphate (R00317, EC 3.6.1.7). Catalysed by acylphosphatase: acyP (SD55_1495).
- Acetyl-CoA => Acetoacetyl-CoA. 2 Acetyl-CoA <=> CoA + Acetoacetyl-CoA (R00238, EC 2.3.1.9). Catalysed by acetyl-CoA C-acetyltransferase: thil (SD55_0650).
- (R)-Lactate <=> Pyruvate. (R)-Lactate + NAD+ <=> Pyruvate + NADH + H+ (R00704, EC 1.1.1.28). Catalysed by D-lactate dehydrogenase: ldhD (SD55_0054).
- Oxaloacetate <=> Phosphoenolpyruvate. ATP + Oxaloacetate <=> ADP + Phosphoenolpyruvate + CO2 (R00341, EC 4.1.1.49). Catalysed by phosphoenolpyruvate carboxykinase (ATP): SD55_0493.
- Phosphoenolpyruvate => Pyruvate. Nucleoside triphosphate + Pyruvate <=> NDP + Phosphoenolpyruvate (R02320, EC 2.7.1.40). Catalysed by pyruvate kinase: kpyK.
- (S)-Malate <=> Fumarate. (S)-Malate <=> Fumarate + H2O (R01082, EC 4.2.1.2). Catalysed by fumarate hydratase, class II: fumC (SD55_0928).
- (S)-Malate => (S)-Lactate. (S)-Malate <=> (S)-Lactate + CO2 (R11074, EC 4.1.1.101). Catalysed by malolactic enzyme: SD55_1087.
- (S)-Lactate <=> Pyruvate. (S)-Lactate + NAD+ <=> Pyruvate + NADH + H+ (R00703, EC 1.1.1.27). Catalysed by L-lactate dehydrogenase: ldh1 (SD55_0262), ldh2 (SD55_0931), SD55_1489.
- Acetaldehyde <=> Acetyl-CoA. Acetaldehyde + CoA + NAD+ <=> Acetyl-CoA + NADH + H+ (R00228, EC 1.2.1.10). Catalysed by acetaldehyde dehydrogenase / alcohol dehydrogenase: adhE (SD55_0488).
- Ethanol <=> Acetaldehyde. Ethanol + NAD+ <=> Acetaldehyde + NADH + H+ (R00754, EC 1.1.1.1). Catalysed by acetaldehyde dehydrogenase / alcohol dehydrogenase: adhE.

Name of this pathway: Pyruvate metabolism - Lactobacillus acidophilus FSI4
KEGG pathway laf00620
Class: Metabolism > Carbohydrate metabolism

[Modules complete in this genome]
- Phosphate acetyltransferase-acetate kinase pathway, acetyl-CoA => acetate (M00579)
